One subsystem of Path2Models BMID000000142244, a genome-scale metabolic model of Bacillus amyloliquefaciens subsp. plantarum UCMB5036: 2 reactions and 1 gene.
The model assigns no subsystems; reactions are grouped by the KEGG pathway of their KEGG reaction, so a group may be only a fragment of its pathway. Arrows are two-way because the pipeline did not curate directions.

1. squalene mutase (cyclizing), EC 5.4.99.17
   squalene ⇌ hop-22(29)-ene  (intracellular)
   Genes: BAM5036_1838

2. squalene mutase (cyclizing), EC 4.2.1.129, 5.4.99.17
   H2O + squalene ⇌ hopan-22-ol  (intracellular)
   Genes: BAM5036_1838

Subsystem: Sesquiterpenoid and triterpenoid biosynthesis